Streptomycin biosynthesis in Ligilactobacillus salivarius
Subsystem of Lactobacillus salivarius strain CCuG38008 (Tjmoutinho/Lactobacillus), a genome-scale metabolic model of Ligilactobacillus salivarius. It holds 7 reactions and 8 genes.
The model file names no subsystems; reactions are grouped by the subsystem or pathway that their identifiers have in BiGG, VMH, KEGG or MetaCyc, so a group may be only a fragment of its pathway.

reaction | equation | compartment | EC | gene rule | PMID
rxn01675_c: dTTP:alpha-D-glucose-1-phosphate thymidylyltransferase | Glucose-1-phosphate + TTP <-> PPi + dTDPglucose | cytosol | 2.7.7.24 | 1624__SBML_DOTASBML_DOT__peg_._1325 | -
rxn01997_c: dTDPglucose 4,6-hydro-lyase | dTDPglucose -> H2O + dTDP-4-oxo-6-deoxy-D-glucose | cytosol | 4.2.1.46 | 1624__SBML_DOTASBML_DOT__peg_._1323 | -
rxn02000_c: dTDP-4-dehydro-6-deoxy-D-glucose 3,5-epimerase | dTDP-4-oxo-6-deoxy-D-glucose <-> dTDP-4-oxo-L-rhamnose | cytosol | 5.1.3.13 | 1624__SBML_DOTASBML_DOT__peg_._1324 | -
rxn02003_c: dTDP-6-deoxy-L-mannose:NADP+ 4-oxidoreductase | NADP + dTDP-rhamnose <-> NADPH + H+ + dTDP-4-oxo-L-rhamnose | cytosol | 1.1.1.133 | 1624__SBML_DOTASBML_DOT__peg_._1322 or 1624__SBML_DOTASBML_DOT__peg_._1322 | -
rxn00883_c: 1D-myo-Inositol 3-phosphate phosphohydrolase | H2O + Inositol 3-phosphate -> Phosphate + L-Inositol | cytosol | 3.1.3.25 | 1624__SBML_DOTASBML_DOT__peg_._401 | -
rxn01593_c: ATP:streptomycin 6-phosphotransferase | ATP + Streptomycin <-> ADP + Streptomycin 6-phosphate | cytosol | 2.7.1.72 | 1624__SBML_DOTASBML_DOT__peg_._1396 or 1624__SBML_DOTASBML_DOT__peg_._267 | -
rxn00216_c: ATP:D-glucose 6-phosphotransferase | ATP + D-Glucose <-> ADP + H+ + D-glucose-6-phosphate | cytosol | 2.7.1.1, 2.7.1.2 | 1624__SBML_DOTASBML_DOT__peg_._301 | -

Genes: 1624__SBML_DOTASBML_DOT__peg_._1324, 1624__SBML_DOTASBML_DOT__peg_._1323, 1624__SBML_DOTASBML_DOT__peg_._1325, 1624__SBML_DOTASBML_DOT__peg_._401, 1624__SBML_DOTASBML_DOT__peg_._1396, 1624__SBML_DOTASBML_DOT__peg_._267, 1624__SBML_DOTASBML_DOT__peg_._301, 1624__SBML_DOTASBML_DOT__peg_._1322